(aminomethyl)phosphonate degradation in an organism or community that the file does not name
Subsystem of output_orthofinder_from_IAI1 (PaulineGHG/aucomana), a genome-scale metabolic model of an organism or community that the file does not name. It holds 6 reactions and 12 genes.

1. inorganic pyrophosphatase (INORGPYROPHOSPHAT-RXN)
   H2O + diphosphate -> H+ + 2 phosphate  (cytosol)
   Genes: LF82_1695

2. carbon-phosphorus lyase complex (RXN-17956)
   S-adenosyl-L-methionine + α-D-ribose-1-(2-N-acetamidomethylphosphonate) 5-phosphate + a reduced unknown two electron carrier -> 5-phospho-α-D-ribose 1,2-cyclic phosphate + N-methylacetamide + 5'-deoxyadenosine + L-methionine + H+ + an oxidized unknown electron carrier  (cytosol)
   Genes: (LF82_1647) or (LF82_1649) or (LF82_1651) or (LF82_1652) or (LF82_1650) or (LF82_1648) or (LF82_1646)

3. phosphoribosyl 1,2-cyclic phosphodiesterase (RXN0-6710)
   5-phospho-α-D-ribose 1,2-cyclic phosphate + H2O -> H+ + α-D-ribose 1,5-bisphosphate  (cytosol)
   Genes: LF82_1655

4. ribose 1,5-bisphosphokinase (RXN0-1401)
   α-D-ribose 1,5-bisphosphate + ATP <-> 5-phospho-α-D-ribose 1-diphosphate + ADP  (cytosol)
   Genes: LF82_1653

5. adenine phosphoribosyltransferase (ADENPRIBOSYLTRAN-RXN)
   adenine + 5-phospho-α-D-ribose 1-diphosphate -> AMP + diphosphate  (cytosol)
   Genes: LF82_0103

6. putative acyltransferase with acyl-CoA N-acyltransferase domain (RXN0-7014)
   (aminomethyl)phosphonate + acetyl-CoA -> (acetamidomethyl)phosphonate + CoA  (cytosol)
   Genes: LF82_1654